guanosine nucleotides degradation I in Thalassiosira pseudonana
Subsystem of phaeogem Thalassiosira pseudonana, a genome-scale metabolic model of Thalassiosira pseudonana. It holds 3 reactions and 10 genes.

reaction | equation | compartment | EC | gene rule | PMID
probable 5'-nucleotidase | GMP + H2O => guanosine + phosphate | cytosol | - | (THAPS_38194) or (THAPSDRAFT_32319) or (THAPSDRAFT_25867) or (THAPSDRAFT_3837) or (THAPSDRAFT_268208) or (THAPSDRAFT_34077) | -
Xanthosine ribohydrolase | xanthosine + H2O => D-ribofuranose + xanthine | cytosol | - | (THAPSDRAFT_36459) or (THAPSDRAFT_31819) or (THAPSDRAFT_29547) | -
xanthine:NAD+ oxidoreductase | xanthine + NAD+ + H2O <=> NADH + H+ + urate | cytosol | - | THAPSDRAFT_270071 | -

Genes: THAPS_38194, THAPSDRAFT_32319, THAPSDRAFT_25867, THAPSDRAFT_3837, THAPSDRAFT_268208, THAPSDRAFT_34077, THAPSDRAFT_36459, THAPSDRAFT_31819, THAPSDRAFT_29547, THAPSDRAFT_270071